One subsystem of Generated by homology with MetaCyc database (JunGeng/Microbiota-D3), a genome-scale metabolic model of Coprobacillus cateniformis: 4 reactions and 4 genes.

reaction | equation | compartment | EC | gene rule | PMID
UDP-2-acetamido-2-deoxy-ribo-hexuluronate aminotransferase | 2-oxoglutarate + UDP-2-acetamido-3-amino-2,3-dideoxy-alpha-D-glucuronate ⇌ UDP-2-acetamido-2-deoxy-alpha-D-ribo-hex-3-uluronate + L-glutamate | system | 2.6.1.98 | WP_054690417.1 | 19282284, 19348502, 20604544
UDP-2-acetamido-3-amino-2,3-dideoxy-glucuronate N-acetyltransferase | acetyl-CoA + UDP-2-acetamido-3-amino-2,3-dideoxy-alpha-D-glucuronate → CoA + UDP-2,3-diacetamido-2,3-dideoxy-alpha-D-glucuronate + H+ | system | 2.3.1.201 | WP_054690414.1 | -
UDP-2,3-diacetamido-2,3-dideoxyglucuronic acid 2-epimerase | UDP-2,3-diacetamido-2,3-dideoxy-alpha-D-glucuronate → UDP-2,3-diacetamido-2,3-dideoxy-alpha-D-mannuronate | system | 5.1.3.23 | WP_117769243.1 | -
UDP-N-acetyl-alpha-D-glucosamine 6-dehydrogenase;UDP-N-acetylglucosamine 6-dehydrogenase | 2 NAD+ + UDP-N-acetyl-alpha-D-glucosamine + H2O → 2 NADH + 3 H+ + UDP-N-acetyl-alpha-D-glucosaminouronate | system | 1.1.1.136 | WP_054690411.1 | -

Subsystem: UDP-2,3-diacetamido-2,3-dideoxy-alpha-D-mannuronate biosynthesis